AGORA2 Enterococcus faecalis CH188: genome-scale metabolic model of Enterococcus faecalis CH188 (version 2.01)
AGORA2 reconstructs the metabolism of human-associated microbes: drafts from KBase/ModelSEED refined with the DEMETER pipeline (Heinken et al. 2023, PMID 36658342).

The model has 1579 reactions, 1516 metabolites and 1180 genes. Metabolites by compartment: cytosol 1339, extracellular space 177.

Subsystems (reactions, genes):
- Exchange/demand reaction: 192, 133
- Transport, extracellular: 177, 202
- Glycerophospholipid metabolism: 170, 60
- Fatty acid synthesis: 117, 7
- Nucleotide interconversion: 70, 53
- Cell wall biosynthesis: 60, 53
- Xenobiotics metabolism: 36, 33
- Glycolysis/gluconeogenesis: 35, 68
- Pentose phosphate pathway: 28, 36
- Folate metabolism: 27, 31
- Ubiquinone and other terpenoid-quinone biosynthesis: 25, 12
- Pyruvate metabolism: 24, 45
- Arginine and proline metabolism: 24, 42
- Purine catabolism: 22, 31
- Pyrimidine synthesis: 22, 18
- Valine, leucine, and isoleucine metabolism: 20, 13
- Fructose and mannose metabolism: 20, 32
- Methionine and cysteine metabolism: 19, 30
- Peptide metabolism: 18, 2
- Flavonoid, isoflavonoid, and polyphenol metabolism: 18, 20
- Aminosugar metabolism: 17, 29
- Pentose and glucuronate interconversions: 16, 22
- Reactions with no subsystem: 16, 17
- Pyrimidine catabolism: 15, 24
- Galactose metabolism: 13, 25
- Glycine, serine, alanine, and threonine metabolism: 13, 17
- Starch and sucrose metabolism: 13, 22
- Phenylalanine metabolism: 13, 15
- NAD metabolism: 13, 15
- CoA synthesis: 12, 13
- Vitamin B12 metabolism: 12, 2
- Miscellaneous: 12, 20
- Lysine metabolism: 11, 14
- Inositol phosphate metabolism: 11, 15
- Fatty acid oxidation: 11, 11
- Purine synthesis: 11, 14
- Terpenoid backbone biosynthesis: 11, 13
- Thiamine metabolism: 11, 20
- Propanoate metabolism: 9, 15
- Glutamate metabolism: 9, 12
- Alanine and aspartate metabolism: 8, 9
- Tyrosine metabolism: 7, 13
- Plant polysaccharide degradation: 7, 5
- Heme synthesis: 7, 2
- Vitamin B2 metabolism: 7, 11
- Squalene and cholesterol synthesis: 7, 15
- Tryptophan metabolism: 6, 6
- Vitamin B6 metabolism: 6, 9
- Beta-alanine metabolism: 6, 11
- Sulfur metabolism: 6, 13
- Sphingolipid metabolism: 6, 11
- Drug metabolism: 6, 7
- Glutathione metabolism: 6, 7
- Urea cycle: 6, 8
- Glyoxylate and dicarboxylate metabolism: 5, 5
- Biotin metabolism: 5, 8
- N-glycan degradation: 5, 10
- Citric acid cycle: 5, 8
- Nucleotide sugar metabolism: 5, 12
- O-glycan degradation: 5, 7
- Selenoamino acid metabolism: 5, 8
- Butanoate metabolism: 4, 5
- Nucleotide salvage pathway: 4, 8
- Ascorbate and aldarate metabolism: 4, 6
- Cholesterol metabolism: 4, 5
- Histidine metabolism: 4, 4
- Vitamin A metabolism: 4, 8
- Benzoate degradation: 3, 3
- Zeatin biosynthesis: 3, 3
- ROS detoxification: 3, 8
- Others: 3, 6
- Cyanoamino acid metabolism: 2, 3
- Aminobenzoate degradation: 2, 7
- Tropane, piperidine and pyridine alkaloid biosynthesis: 2, 1
- Atrazine degradation: 2, 4
- C5-branched dibasic acid metabolism: 2, 3
- Vitamin C metabolism: 2, 1
- Bile acid metabolism: 2, 6
- Geraniol degradation: 2, 4
- tRNA Charging: 2, 1
- Lipopolysaccharide biosynthesis: 2, 3
- Histone phosphorylation: 2, 4
- Limonene and pinene degradation: 2, 2
- Unassigned: 2, 8
- Taurine and hypotaurine metabolism: 2, 3
- Carbon fixation pathways in prokaryotes: 1, 1
- Methane metabolism: 1, 2
- Caffeine metabolism: 1, 1
- Toluene degradation: 1, 1
- Nicotine degradation: 1, 1
- Heparan sulfate degradation: 1, 1
- Tetrahydrobiopterin metabolism: 1, 1
- Xylene degradation: 1, 1
- Glycosphingolipid metabolism: 1, 3
- Biosynthesis of siderophore group nonribosomal peptides: 1, 2
- Primary amine metabolism: 1, 4
- Chloroalkane and chloroalkene degradation: 1, 1
- Oxidative phosphorylation: 1, 2
- Lipoate metabolism: 1, 2
- CoA catabolism: 1, 1
- Bile acid synthesis: 1, 4